2-Oxocarboxylic acid metabolism - Psychrobacter sp. AntiMn-1
KEGG pathway psya01210
Organism: Psychrobacter sp. AntiMn-1 (Prokaryotes > Bacteria > other Gammaproteobacteria > Psychrobacter)
Genes are placed on KEGG's reference pathway by orthology. The organism may not use every step.
Class: Pathway map

Valine/isoleucine biosynthesis, pyruvate => valine / 2-oxobutanoate => isoleucine (module M00019, complete in this genome)
1) Pyruvate => (S)-2-Acetolactate. (S)-2-Acetolactate + CO2 <=> 2 Pyruvate (R00226, EC 2.2.1.6). Catalysed by acetolactate synthase I/II/III large subunit: AOT82_2487; acetolactate synthase I/III small subunit: AOT82_2488.
2) (S)-2-Acetolactate <=> 3-Hydroxy-3-methyl-2-oxobutanoic acid (R05071, EC 1.1.1.86). Catalysed by ketol-acid reductoisomerase: AOT82_2489.
3) 3-Hydroxy-3-methyl-2-oxobutanoic acid => (R)-2,3-Dihydroxy-3-methylbutanoate. (R)-2,3-Dihydroxy-3-methylbutanoate + NADP+ <=> 3-Hydroxy-3-methyl-2-oxobutanoic acid + NADPH + H+ (R04440, EC 1.1.1.86). Catalysed by ketol-acid reductoisomerase: AOT82_2489.
* Alternative to steps 2-3: (S)-2-Acetolactate => (R)-2,3-Dihydroxy-3-methylbutanoate. (R)-2,3-Dihydroxy-3-methylbutanoate + NADP+ <=> (S)-2-Acetolactate + NADPH + H+ (R04439, EC 1.1.1.86). Catalysed by ketol-acid reductoisomerase: AOT82_2489.
4) (R)-2,3-Dihydroxy-3-methylbutanoate => 3-Methyl-2-oxobutanoic acid. (R)-2,3-Dihydroxy-3-methylbutanoate <=> 3-Methyl-2-oxobutanoic acid + H2O (R04441, EC 4.2.1.9). Catalysed by dihydroxy-acid dehydratase: AOT82_141.
5) 3-Methyl-2-oxobutanoic acid <=> L-Valine. L-Valine + 2-Oxoglutarate <=> 3-Methyl-2-oxobutanoic acid + L-Glutamate (R01214, EC 2.6.1.42). Catalysed by branched-chain amino acid aminotransferase: AOT82_258.
6) New starting compound: 2-Oxobutanoate => (S)-2-Aceto-2-hydroxybutanoate. Pyruvate + 2-Oxobutanoate <=> (S)-2-Aceto-2-hydroxybutanoate + CO2 (R08648, EC 2.2.1.6). Catalysed by acetolactate synthase I/II/III large subunit: AOT82_2487; acetolactate synthase I/III small subunit: AOT82_2488.
7) (S)-2-Aceto-2-hydroxybutanoate <=> (R)-3-Hydroxy-3-methyl-2-oxopentanoate (R05069, EC 1.1.1.86). Catalysed by ketol-acid reductoisomerase: AOT82_2489.
8) (R)-3-Hydroxy-3-methyl-2-oxopentanoate => (R)-2,3-Dihydroxy-3-methylpentanoate. (R)-2,3-Dihydroxy-3-methylpentanoate + NADP+ <=> (R)-3-Hydroxy-3-methyl-2-oxopentanoate + NADPH + H+ (R05068, EC 1.1.1.86). Catalysed by ketol-acid reductoisomerase: AOT82_2489.
9) (R)-2,3-Dihydroxy-3-methylpentanoate => (S)-3-Methyl-2-oxopentanoic acid. (R)-2,3-Dihydroxy-3-methylpentanoate <=> (S)-3-Methyl-2-oxopentanoic acid + H2O (R05070, EC 4.2.1.9). Catalysed by dihydroxy-acid dehydratase: AOT82_141.
10) (S)-3-Methyl-2-oxopentanoic acid <=> L-Isoleucine. L-Isoleucine + 2-Oxoglutarate <=> (S)-3-Methyl-2-oxopentanoic acid + L-Glutamate (R02199, EC 2.6.1.42). Catalysed by branched-chain amino acid aminotransferase: AOT82_258.

Citrate cycle, first carbon oxidation, oxaloacetate => 2-oxoglutarate (module M00010, complete in this genome)
1) Oxaloacetate + Acetyl-CoA => Citrate. Citrate + CoA <=> Acetyl-CoA + H2O + Oxaloacetate (R00351, EC 2.3.3.1, 2.3.3.5). Catalysed by citrate synthase: AOT82_1689; 2-methylcitrate synthase: AOT82_407.
2) Citrate => Isocitrate. Citrate <=> cis-Aconitate + H2O (R01325, EC 4.2.1.3). Catalysed by aconitate hydratase: AOT82_1937; aconitate hydratase 2 / 2-methylisocitrate dehydratase: AOT82_867. Then: Isocitrate <=> cis-Aconitate + H2O (R01900, EC 4.2.1.3). Catalysed by aconitate hydratase: AOT82_1937; aconitate hydratase 2 / 2-methylisocitrate dehydratase: AOT82_867. Alternatively: Citrate <=> Isocitrate (R01324, EC 4.2.1.3). Catalysed by aconitate hydratase: AOT82_1937; aconitate hydratase 2 / 2-methylisocitrate dehydratase: AOT82_867.
3) Isocitrate => 2-Oxoglutarate. Isocitrate + NADP+ <=> Oxalosuccinate + NADPH + H+ (R01899, EC 1.1.1.42). Catalysed by isocitrate dehydrogenase: AOT82_1444, AOT82_1445. Then: Oxalosuccinate <=> 2-Oxoglutarate + CO2 (R00268, EC 1.1.1.42). Catalysed by isocitrate dehydrogenase: AOT82_1444, AOT82_1445. Alternatively: Isocitrate + NADP+ <=> 2-Oxoglutarate + CO2 + NADPH + H+ (R00267, EC 1.1.1.42). Catalysed by isocitrate dehydrogenase: AOT82_1444, AOT82_1445.

Ornithine biosynthesis, glutamate => ornithine (module M00028, complete in this genome)
1) L-Glutamate => N-Acetyl-L-glutamate. Acetyl-CoA + L-Glutamate <=> CoA + N-Acetyl-L-glutamate (R00259, EC 2.3.1.1). Catalysed by glutamate N-acetyltransferase / amino-acid N-acetyltransferase: AOT82_288; amino-acid N-acetyltransferase: AOT82_1906.
2) N-Acetyl-L-glutamate => N-Acetyl-L-glutamate 5-phosphate. ATP + N-Acetyl-L-glutamate <=> ADP + N-Acetyl-L-glutamate 5-phosphate (R02649, EC 2.7.2.8). Catalysed by acetylglutamate kinase: AOT82_2557.
3) N-Acetyl-L-glutamate 5-phosphate => N-Acetyl-L-glutamate 5-semialdehyde. N-Acetyl-L-glutamate 5-semialdehyde + Orthophosphate + NADP+ <=> N-Acetyl-L-glutamate 5-phosphate + NADPH + H+ (R03443, EC 1.2.1.38). Catalysed by N-acetyl-gamma-glutamyl-phosphate reductase: AOT82_2735.
4) N-Acetyl-L-glutamate 5-semialdehyde => N-Acetylornithine. N-Acetylornithine + 2-Oxoglutarate <=> N-Acetyl-L-glutamate 5-semialdehyde + L-Glutamate (R02283, EC 2.6.1.11). Catalysed by acetylornithine/N-succinyldiaminopimelate aminotransferase: AOT82_458.
5) N-Acetylornithine => L-Ornithine. N-Acetylornithine + H2O <=> Acetate + L-Ornithine (R00669, EC 3.5.1.16). Catalysed by acetylornithine deacetylase: AOT82_2338. Alternatively: N-Acetylornithine + L-Glutamate <=> L-Ornithine + N-Acetyl-L-glutamate (R02282, EC 2.3.1.35). Catalysed by glutamate N-acetyltransferase / amino-acid N-acetyltransferase: AOT82_288.

Leucine biosynthesis, 2-oxoisovalerate => 2-oxoisocaproate (module M00432, complete in this genome)
1) 3-Methyl-2-oxobutanoic acid + Acetyl-CoA => alpha-Isopropylmalate. alpha-Isopropylmalate + CoA <=> Acetyl-CoA + 3-Methyl-2-oxobutanoic acid + H2O (R01213, EC 2.3.3.13). Catalysed by 2-isopropylmalate synthase: AOT82_244.
2) alpha-Isopropylmalate => (2R,3S)-3-Isopropylmalate. alpha-Isopropylmalate <=> 2-Isopropylmaleate + H2O (R03968, EC 4.2.1.33). Catalysed by 3-isopropylmalate/(R)-2-methylmalate dehydratase large subunit: AOT82_56; 3-isopropylmalate/(R)-2-methylmalate dehydratase small subunit: AOT82_57. Then: (2R,3S)-3-Isopropylmalate <=> 2-Isopropylmaleate + H2O (R04001, EC 4.2.1.33). Catalysed by 3-isopropylmalate/(R)-2-methylmalate dehydratase large subunit: AOT82_56; 3-isopropylmalate/(R)-2-methylmalate dehydratase small subunit: AOT82_57.
3) (2R,3S)-3-Isopropylmalate => 4-Methyl-2-oxopentanoate. (2R,3S)-3-Isopropylmalate + NAD+ <=> (2S)-2-Isopropyl-3-oxosuccinate + NADH + H+ (R04426, EC 1.1.1.85). Catalysed by 3-isopropylmalate dehydrogenase: AOT82_59. Then: 4-Methyl-2-oxopentanoate + CO2 <=> (2S)-2-Isopropyl-3-oxosuccinate (R01652). Non-enzymatic.

Isoleucine biosynthesis, pyruvate => 2-oxobutanoate (module M00535, partly present)
1) Pyruvate => (R)-2-Methylmalate. Reaction R07399. No gene is listed for this step.
2) (R)-2-Methylmalate => 2-Methylmaleate. (R)-2-Methylmalate <=> 2-Methylmaleate + H2O (R03896, EC 4.2.1.35). Catalysed by 3-isopropylmalate/(R)-2-methylmalate dehydratase large subunit: AOT82_56; 3-isopropylmalate/(R)-2-methylmalate dehydratase small subunit: AOT82_57.
3) 2-Methylmaleate => D-erythro-3-Methylmalate. 2-Methylmaleate + H2O <=> D-erythro-3-Methylmalate (R03898, EC 4.2.1.35). Catalysed by 3-isopropylmalate/(R)-2-methylmalate dehydratase large subunit: AOT82_56; 3-isopropylmalate/(R)-2-methylmalate dehydratase small subunit: AOT82_57.
4) D-erythro-3-Methylmalate => 2-Oxobutanoate. 2-Oxobutanoate + CO2 + NADH + H+ <=> D-erythro-3-Methylmalate + NAD+ (R00994, EC 1.1.1.85). Catalysed by 3-isopropylmalate dehydrogenase: AOT82_59.

Further reactions
* L-Aspartate => 4-Phospho-L-aspartate. ATP + L-Aspartate <=> ADP + 4-Phospho-L-aspartate (R00480, EC 2.7.2.4). Catalysed by aspartate kinase: AOT82_2778.
* 4-Phospho-L-aspartate => L-Aspartate 4-semialdehyde. L-Aspartate 4-semialdehyde + Orthophosphate + NADP+ <=> 4-Phospho-L-aspartate + NADPH + H+ (R02291, EC 1.2.1.11). Catalysed by aspartate-semialdehyde dehydrogenase: AOT82_2710.
* 2-Oxoglutarate <=> L-Glutamate. L-Alanine + 2-Oxoglutarate <=> Pyruvate + L-Glutamate (R00258, EC 2.6.1.2). Catalysed by alanine-synthesizing transaminase: AOT82_906.
* Links 2-Oxoglutarate + L-Phenylalanine and L-Glutamate + Phenylpyruvate. L-Phenylalanine + 2-Oxoglutarate <=> Phenylpyruvate + L-Glutamate (R00694, EC 2.6.1.1). Catalysed by aspartate aminotransferase: AOT82_899.
* Links 2-Oxoglutarate + L-Tyrosine and L-Glutamate + 3-(4-Hydroxyphenyl)pyruvate. L-Tyrosine + 2-Oxoglutarate <=> 3-(4-Hydroxyphenyl)pyruvate + L-Glutamate (R00734, EC 2.6.1.1). Catalysed by aspartate aminotransferase: AOT82_899.
* 2-Oxoglutarate => Succinyl-CoA. 2-Oxoglutarate + CoA + NAD+ <=> Succinyl-CoA + CO2 + NADH + H+ (R08549, EC 1.2.1.105). Catalysed by 2-oxoglutarate dehydrogenase E1 component: AOT82_1684; dihydrolipoyl dehydrogenase: AOT82_1681, AOT82_847; 2-oxoglutarate dehydrogenase E2 component (dihydrolipoamide succinyltransferase): AOT82_1683.
* 2-Oxoadipate => Glutaryl-CoA. 2-Oxoadipate + CoA + NAD+ <=> Glutaryl-CoA + CO2 + NADH + H+ (R01933, EC 1.2.1.-). Catalysed by dihydrolipoyl dehydrogenase: AOT82_1681, AOT82_847; 2-oxoglutarate dehydrogenase E2 component (dihydrolipoamide succinyltransferase): AOT82_1683.
* Pyruvate => Acetyl-CoA. Pyruvate + CoA + NAD+ <=> Acetyl-CoA + CO2 + NADH + H+ (R00209, EC 1.2.1.104). Catalysed by pyruvate dehydrogenase E1 component: AOT82_113; dihydrolipoyl dehydrogenase: AOT82_1681, AOT82_847; pyruvate dehydrogenase E2 component (dihydrolipoyllysine-residue acetyltransferase): AOT82_114.
* 3-Methyl-2-oxobutanoic acid => 2-Methylpropanoyl-CoA. 3-Methyl-2-oxobutanoic acid + CoA + NAD+ <=> 2-Methylpropanoyl-CoA + CO2 + NADH + H+ (R01210, EC 1.2.1.25). Catalysed by dihydrolipoyl dehydrogenase: AOT82_1681, AOT82_847.
* 2-Oxobutanoate <=> (S)-2-Aminobutanoate. (S)-2-Aminobutanoate + 2-Oxoglutarate <=> 2-Oxobutanoate + L-Glutamate (R10991, EC 2.6.1.42). Catalysed by branched-chain amino acid aminotransferase: AOT82_258.
* (S)-3-Methyl-2-oxopentanoic acid => (S)-2-Methylbutanoyl-CoA. (S)-3-Methyl-2-oxopentanoic acid + CoA + NAD+ <=> (S)-2-Methylbutanoyl-CoA + CO2 + NADH + H+ (R03171, EC 1.2.1.25). Catalysed by dihydrolipoyl dehydrogenase: AOT82_1681, AOT82_847.
* Oxaloacetate <=> L-Aspartate. L-Aspartate + 2-Oxoglutarate <=> Oxaloacetate + L-Glutamate (R00355, EC 2.6.1.1). Catalysed by aspartate aminotransferase: AOT82_899.
* alpha-Isopropylmalate => (2R,3S)-3-Isopropylmalate. (2R,3S)-3-Isopropylmalate <=> alpha-Isopropylmalate (R10170, EC 4.2.1.33). Catalysed by 3-isopropylmalate/(R)-2-methylmalate dehydratase large subunit: AOT82_56; 3-isopropylmalate/(R)-2-methylmalate dehydratase small subunit: AOT82_57.
* (2R,3S)-3-Isopropylmalate => 4-Methyl-2-oxopentanoate. (2R,3S)-3-Isopropylmalate + NAD+ <=> 4-Methyl-2-oxopentanoate + CO2 + NADH + H+ (R10052, EC 1.1.1.85). Catalysed by 3-isopropylmalate dehydrogenase: AOT82_59.
* 4-Methyl-2-oxopentanoate <=> L-Leucine. L-Leucine + 2-Oxoglutarate <=> 4-Methyl-2-oxopentanoate + L-Glutamate (R01090, EC 2.6.1.42). Catalysed by branched-chain amino acid aminotransferase: AOT82_258.
* 4-Methyl-2-oxopentanoate => 3-Methylbutanoyl-CoA. 4-Methyl-2-oxopentanoate + CoA + NAD+ <=> 3-Methylbutanoyl-CoA + CO2 + NADH + H+ (R01651, EC 1.2.1.25). Catalysed by dihydrolipoyl dehydrogenase: AOT82_1681, AOT82_847.
* 2-(2'-Methylthio)ethylmalic acid <=> 3-(2'-Methylthio)ethylmalic acid (R08620, EC 4.2.1.170). Catalysed by 3-isopropylmalate/(R)-2-methylmalate dehydratase large subunit: AOT82_56.
* Links 2-Oxo-5-methylthiopentanoic acid and Homomethionine. 2-Oxo-5-methylthiopentanoic acid + L-Amino acid <=> Homomethionine + 2-Oxo acid (R08622, EC 2.6.1.-). Catalysed by branched-chain amino acid aminotransferase: AOT82_258.
* 2-(3'-Methylthio)propylmalic acid <=> 3-(3'-Methylthio)propylmalic acid (R08624, EC 4.2.1.170). Catalysed by 3-isopropylmalate/(R)-2-methylmalate dehydratase large subunit: AOT82_56.
* Links 2-Oxo-6-methylthiohexanoic acid and Dihomomethionine. 2-Oxo-6-methylthiohexanoic acid + L-Amino acid <=> Dihomomethionine + 2-Oxo acid (R08626, EC 2.6.1.-). Catalysed by branched-chain amino acid aminotransferase: AOT82_258.
* 2-(4'-Methylthio)butylmalic acid <=> 3-(4'-Methylthio)butylmalic acid (R08628, EC 4.2.1.170). Catalysed by 3-isopropylmalate/(R)-2-methylmalate dehydratase large subunit: AOT82_56.
* 2-(5'-Methylthio)pentylmalic acid <=> 3-(5'-Methylthio)pentylmalic acid (R08634, EC 4.2.1.170). Catalysed by 3-isopropylmalate/(R)-2-methylmalate dehydratase large subunit: AOT82_56.
* 2-(6'-Methylthio)hexylmalic acid <=> 3-(6'-Methylthio)hexylmalic acid (R08641, EC 4.2.1.170). Catalysed by 3-isopropylmalate/(R)-2-methylmalate dehydratase large subunit: AOT82_56.
* 2-(7'-Methylthio)heptylmalic acid <=> 3-(7'-Methylthio)heptylmalic acid (R08645, EC 4.2.1.170). Catalysed by 3-isopropylmalate/(R)-2-methylmalate dehydratase large subunit: AOT82_56.

Modules complete in this genome
* Valine/isoleucine biosynthesis, pyruvate => valine / 2-oxobutanoate => isoleucine (M00019)
* Ornithine biosynthesis, glutamate => ornithine (M00028)
* Citrate cycle, first carbon oxidation, oxaloacetate => 2-oxoglutarate (M00010)
* Citrate cycle, second carbon oxidation, 2-oxoglutarate => oxaloacetate (M00011)
* Leucine biosynthesis, 2-oxoisovalerate => 2-oxoisocaproate (M00432)
* Pyruvate oxidation, pyruvate => acetyl-CoA (M00307)
